One subsystem of EMBL GEMs Staphylococcus simulans FDAARGOS 124, a genome-scale metabolic model of Staphylococcus simulans FDAARGOS 124: 24 reactions and 4 genes.
The model file names no subsystems; reactions are grouped by the subsystem or pathway that their identifiers have in BiGG, VMH, KEGG or MetaCyc, so a group may be only a fragment of its pathway.

- ATP [cytosol] + H2O [cytosol] + Fe2+ [periplasm] → ADP [cytosol] + Fe2+ [cytosol] + H+ [cytosol] + Phosphate [cytosol]. Iron (II) transport via ABC system (periplasm), encoded by WP_002481127.1.
- ATP [cytosol] + H2O [cytosol] + Fe(III)hydroxamate [periplasm] → ADP [cytosol] + Fe(III)hydroxamate [cytosol] + H+ [cytosol] + Phosphate [cytosol]. Ferric-dicitrate transport via ABC system (periplasm), no gene assigned.
- 2 Fe(III)hydroxamate + Reduced riboflavin → 2 Fe2+ + 2 Fe(III)hydoxamate, unloaded + 2 H+ + Riboflavin in the cytosol. Fe(III)hydroxamate reductase, no gene assigned.
- Fe(III)hydoxamate, unloaded [cytosol] + H+ [periplasm] → H+ [cytosol] + Fe(III)hydoxamate, unloaded [periplasm]. Fe(III)hydroxamate unloaded secretion, no gene assigned.
- Fe(III)hydoxamate, unloaded [periplasm] + H+ [periplasm] → H+ [cytosol] + Fe(III)hydoxamate, unloaded [extracellular space]. Fe(III)hydroxamate unloaded secretion (extracellular), no gene assigned.
- ATP [cytosol] + H2O [cytosol] + Fe-enterobactin [periplasm] → ADP [cytosol] + Fe-enterobactin [cytosol] + H+ [cytosol] + Phosphate [cytosol]. Fe-enterobactin transport via ABC system (periplasm) (EC 3.6.3.34), no gene assigned.
- 2 Fe-enterobactin + Reduced riboflavin → 2 Enterochelin + 2 Fe2+ + 2 H+ + Riboflavin in the cytosol. Fe-enterobactin reduction (Fe(III)-unloading), no gene assigned.
- Enterochelin [periplasm] + H+ [periplasm] → H+ [cytosol] + Enterochelin [extracellular space]. Enterochelin transport (secretion periplasm), no gene assigned.
- Potassium [cytosol] + H+ [periplasm] → H+ [cytosol] + Potassium [periplasm]. Potassium transport out via proton antiport (periplasm), encoded by tcaB [WP_002479754_1].
- Mn2+ [cytosol] + H+ [periplasm] → H+ [cytosol] + Mn2+ [periplasm]. Manganese (Mn+2) transport out via proton antiport (periplasm), encoded by MUA87_RS02195 [WP_002479846_1].
- Sodium [cytosol] + H+ [periplasm] → H+ [cytosol] + Sodium [periplasm]. Sodium transport out via proton antiport (cytoplasm to periplasm), encoded by tcaB [WP_002479754_1].
- Ammonium [periplasm] ⇌ Ammonium [cytosol]. Ammonia reversible transport (periplasm), spontaneous (no gene).
- Nickel [cytosol] + H+ [periplasm] → H+ [cytosol] + Nickel [periplasm]. Nickle (Ni+2) transport out via proton antiport (periplasm), encoded by MUA87_RS02195 [WP_002479846_1].
- H+ [periplasm] + Nitrite [periplasm] ⇌ H+ [cytosol] + Nitrite [cytosol]. Nitrite transport in via proton symport, reversible (periplasm), no gene assigned.
- Nitric oxide [periplasm] ⇌ Nitric oxide [cytosol]. NO transport (diffusion), spontaneous (no gene).
- O2 [periplasm] ⇌ O2 [cytosol]. O2 transport via diffusion (periplasm), spontaneous (no gene).
- Cadmium [cytosol] + H+ [periplasm] → H+ [cytosol] + Cadmium [periplasm]. Cadmium (Cd+2) transport out via proton antiport (periplasm), encoded by MUA87_RS02195 [WP_002479846_1].
- Cadmium [periplasm] → Cadmium [cytosol]. Cadmium (+2) transport in via permease (no H+), no gene assigned.
- ATP [cytosol] + Co2+ [cytosol] + H2O [cytosol] → ADP [cytosol] + H+ [cytosol] + Phosphate [cytosol] + Co2+ [periplasm]. Cobalt (Co+2) ABC transporter (periplasm), encoded by WP_061054631.1.
- ATP [cytosol] + H2O [cytosol] + Co2+ [periplasm] → ADP [cytosol] + Co2+ [cytosol] + H+ [cytosol] + Phosphate [cytosol]. Cobalt II transport via ABC system periplasm I, no gene assigned.
- Co2+ [cytosol] + H+ [periplasm] → H+ [cytosol] + Co2+ [periplasm]. Cobalt (Co+2) transport out via proton antiport (periplasm), encoded by MUA87_RS02195 [WP_002479846_1].
- ATP [cytosol] + H2O [cytosol] + Zinc [cytosol] → ADP [cytosol] + H+ [cytosol] + Phosphate [cytosol] + Zinc [periplasm]. Zinc (Zn+2) ABC transporter, efflux (periplasm) (EC 3.6.3.5), encoded by WP_061054631.1.
- Zinc [periplasm] → Zinc [cytosol]. Zinc transport in via permease (no H+), no gene assigned.
- Zinc [cytosol] + H+ [periplasm] → H+ [cytosol] + Zinc [periplasm]. Zinc (Zn+2) transport out via proton antiport (periplasm), encoded by MUA87_RS02195 [WP_002479846_1].

Genes: MUA87_RS02195, WP_061054631.1, WP_002481127.1, tcaB

Subsystem: Inorganic Ion Transport and Metabolism